One subsystem of AGORA2 Campylobacter concisus 13826, a genome-scale metabolic model of Campylobacter concisus 13826, version 2.01: 215 reactions.

1. meso-2,6-Diaminoheptanedioate diffusion extracellular to periplasm
   meso-2,6-Diaminoheptanedioate [extracellular space] ⇌ meso-2,6-Diaminoheptanedioate [periplasm]

2. meso-2,6-Diaminoheptanedioate transport via proton symport, reversible, periplasmatic
   meso-2,6-Diaminoheptanedioate [periplasm] + proton [periplasm] ⇌ meso-2,6-Diaminoheptanedioate [cytosol] + proton [cytosol]

3. 2-Demethylmenaquinone 8 diffusion extracellular to periplasm
   2-Demethylmenaquinone 8 [extracellular space] ⇌ 2-Demethylmenaquinone 8 [periplasm]

4. 2-Demethylmenaquinone 8 uptake via ABC transporter, periplasmatic
   2-Demethylmenaquinone 8 [periplasm] + ATP [cytosol] + Water [cytosol] → 2-Demethylmenaquinone 8 [cytosol] + ADP [cytosol] + proton [cytosol] + hydrogenphosphate [cytosol]

5. 7-Aminoclonazepam diffusion extracellular to periplasm
   7-Aminoclonazepam [extracellular space] ⇌ 7-Aminoclonazepam [periplasm]

6. 7-Aminoclonazepam transport, reversible, hypothetical reaction, periplasmatic
   7-Aminoclonazepam [periplasm] ⇌ 7-Aminoclonazepam [cytosol]

7. acetate diffusion extracellular to periplasm
   Acetate [extracellular space] ⇌ Acetate [periplasm]

8. acetate transporter, periplasmatic
   Acetate [periplasm] ⇌ Acetate [cytosol]

9. Adenosylcobalamin diffusion extracellular to periplasm
   Adenosylcobalamin [extracellular space] ⇌ Adenosylcobalamin [periplasm]

10. L-alanyl-L-aspartate diffusion extracellular to periplasm
   L-alanyl-L-aspartate [extracellular space] ⇌ L-alanyl-L-aspartate [periplasm]

11. L-alanyl-L-aspartate transport via ABC system, periplasmatic
   L-alanyl-L-aspartate [periplasm] + ATP [cytosol] + Water [cytosol] → ADP [cytosol] + L-alanyl-L-aspartate [cytosol] + proton [cytosol] + hydrogenphosphate [cytosol]

12. L-alanyl-L-glutamine diffusion extracellular to periplasm
   L-alanyl-L-glutamine [extracellular space] ⇌ L-alanyl-L-glutamine [periplasm]

13. L-alanyl-L-glutamine transport via ABC system, periplasmatic
   L-alanyl-L-glutamine [periplasm] + ATP [cytosol] + Water [cytosol] → ADP [cytosol] + L-alanyl-L-glutamine [cytosol] + proton [cytosol] + hydrogenphosphate [cytosol]

14. L-alanyl-L-glutamate diffusion extracellular to periplasm
   L-alanyl-L-glutamate [extracellular space] ⇌ L-alanyl-L-glutamate [periplasm]

15. L-alanyl-L-glutamate transport via ABC system, periplasmatic
   L-alanyl-L-glutamate [periplasm] + ATP [cytosol] + Water [cytosol] → ADP [cytosol] + L-alanyl-L-glutamate [cytosol] + proton [cytosol] + hydrogenphosphate [cytosol]

16. L-alanylglycine diffusion extracellular to periplasm
   L-alanylglycine [extracellular space] ⇌ L-alanylglycine [periplasm]

17. L-alanylglycine transport via ABC system, periplasmatic
   L-alanylglycine [periplasm] + ATP [cytosol] + Water [cytosol] → ADP [cytosol] + L-alanylglycine [cytosol] + proton [cytosol] + hydrogenphosphate [cytosol]

18. L-alanyl-L-histidine diffusion extracellular to periplasm
   L-alanyl-L-histidine [extracellular space] ⇌ L-alanyl-L-histidine [periplasm]

19. L-alanyl-L-histidine transport via ABC system, periplasmatic
   L-alanyl-L-histidine [periplasm] + ATP [cytosol] + Water [cytosol] → ADP [cytosol] + L-alanyl-L-histidine [cytosol] + proton [cytosol] + hydrogenphosphate [cytosol]

20. L-alanyl-L-leucine diffusion extracellular to periplasm
   L-alanyl-L-leucine [extracellular space] ⇌ L-alanyl-L-leucine [periplasm]

21. L-alanyl-L-leucine transport via ABC system, periplasmatic
   L-alanyl-L-leucine [periplasm] + ATP [cytosol] + Water [cytosol] → ADP [cytosol] + L-alanyl-L-leucine [cytosol] + proton [cytosol] + hydrogenphosphate [cytosol]

22. L-alanyl-L-threonine diffusion extracellular to periplasm
   L-alanyl-L-threonine [extracellular space] ⇌ L-alanyl-L-threonine [periplasm]

23. L-alanyl-L-threonine transport via ABC system, periplasmatic
   L-alanyl-L-threonine [periplasm] + ATP [cytosol] + Water [cytosol] → ADP [cytosol] + L-alanyl-L-threonine [cytosol] + proton [cytosol] + hydrogenphosphate [cytosol]

24. Allantoin diffusion extracellular to periplasm
   Allantoin [extracellular space] ⇌ Allantoin [periplasm]

25. Allatoin transport in via proton symport, periplasmatic
   Allantoin [periplasm] + proton [periplasm] ⇌ Allantoin [cytosol] + proton [cytosol]

26. 7-Amino Nitrozepam diffusion extracellular to periplasm
   7-Amino Nitrozepam [extracellular space] ⇌ 7-Amino Nitrozepam [periplasm]

27. 7-Amino Nitrozepam transport, reversible, hypothetical reaction, periplasmatic
   7-Amino Nitrozepam [periplasm] ⇌ 7-Amino Nitrozepam [cytosol]

28. L-asparagine diffusion extracellular to periplasm
   L-asparagine [extracellular space] ⇌ L-asparagine [periplasm]

29. L-asparagine reversible transport via proton symport, periplasmatic
   L-asparagine [periplasm] + proton [periplasm] ⇌ L-asparagine [cytosol] + proton [cytosol]

30. L-aspartate diffusion extracellular to periplasm
   L-aspartate [extracellular space] ⇌ L-aspartate [periplasm]

31. L-aspartate reversible transport via proton symport, periplasmatic
   L-aspartate [periplasm] + proton [periplasm] ⇌ L-aspartate [cytosol] + proton [cytosol]

32. Biotin diffusion extracellular to periplasm
   Biotin [extracellular space] ⇌ Biotin [periplasm]

33. Biotin uptake via permease (reversible), periplasmatic
   Biotin [periplasm] ⇌ Biotin [cytosol]

34. butanesulfonate diffusion extracellular to periplasm
   butanesulfonate [extracellular space] ⇌ butanesulfonate [periplasm]

35. butanesulfonate transport via ABC system, periplasmatic
   ATP [cytosol] + butanesulfonate [periplasm] + Water [cytosol] → ADP [cytosol] + butanesulfonate [cytosol] + proton [cytosol] + hydrogenphosphate [cytosol]

36. Benzamide transport via proton symport, periplasm
   Benzamide [periplasm] + proton [periplasm] ⇌ Benzamide [cytosol] + proton [cytosol]

37. beta-glucuronidase reaction product export Benzoate, periplasmatic
   benzoate [cytosol] → benzoate [periplasm]

38. benzoate diffusion extracellular to periplasm
   benzoate [extracellular space] ⇌ benzoate [periplasm]

39. calcium(2+) diffusion extracellular to periplasm, EC 3.6.3.8
   calcium(2+) [extracellular space] ⇌ calcium(2+) [periplasm]

40. Calcium transport via proton antiport, irreversible, periplasmatic
   calcium(2+) [periplasm] + proton [cytosol] → calcium(2+) [cytosol] + proton [periplasm]

41. Cob(I)alamin diffusion extracellular to periplasm
   Cob(I)alamin [extracellular space] ⇌ Cob(I)alamin [periplasm]

42. Cob(1)alamin transport via ABC system, periplasmatic, EC 3.6.3.33
   ATP [cytosol] + Cob(I)alamin [periplasm] + Water [cytosol] → ADP [cytosol] + Cob(I)alamin [cytosol] + proton [cytosol] + hydrogenphosphate [cytosol]

43. Cob(II)alamin diffusion extracellular to periplasm
   Cob(II)alamin [extracellular space] ⇌ Cob(II)alamin [periplasm]

44. Cob(II)alamin transport via ABC system, periplasmatic
   ATP [cytosol] + Cob(II)alamin [periplasm] + Water [cytosol] → ADP [cytosol] + Cob(II)alamin [cytosol] + proton [cytosol] + hydrogenphosphate [cytosol]

45. cadmium transport out via ABC system, periplasmatic
   ATP [cytosol] + Cadmium [cytosol] + Water [cytosol] → ADP [cytosol] + Cadmium [periplasm] + proton [cytosol] + hydrogenphosphate [cytosol]

46. Cadmium diffusion extracellular to periplasm
   Cadmium [extracellular space] ⇌ Cadmium [periplasm]

47. L-cysteinylglycine diffusion extracellular to periplasm
   L-cysteinylglycine [extracellular space] ⇌ L-cysteinylglycine [periplasm]

48. L-cysteinylglycine transport via ABC system, periplasmatic
   ATP [cytosol] + L-cysteinylglycine [periplasm] + Water [cytosol] → ADP [cytosol] + L-cysteinylglycine [cytosol] + proton [cytosol] + hydrogenphosphate [cytosol]

49. Chloramphenicol diffusion extracellular to periplasm
   Chloramphenicol [extracellular space] ⇌ Chloramphenicol [periplasm]

50. Chloramphenicol transport, reversible, hypothetical reaction, periplasmatic
   Chloramphenicol [periplasm] ⇌ Chloramphenicol [cytosol]

51. Choline diffusion extracellular to periplasm
   Choline [extracellular space] ⇌ Choline [periplasm]

52. choline transport via proton symport, reversible, periplasmatic
   Choline [periplasm] + proton [periplasm] ⇌ Choline [cytosol] + proton [cytosol]

53. Chloride diffusion extracellular to periplasm
   Chloride [extracellular space] ⇌ Chloride [periplasm]

54. Major Facilitator(MFS) TCDB:2.A.1.14.6, periplasmatic
   Chloride [periplasm] ⇌ Chloride [cytosol]

55. carbon dioxide diffusion extracellular to periplasm
   Carbon dioxide [extracellular space] ⇌ Carbon dioxide [periplasm]

56. CO2 Transporter via Diffusion, periplasmatic
   Carbon dioxide [periplasm] ⇌ Carbon dioxide [cytosol]

57. Co2+ diffusion extracellular to periplasm
   Co2+ [extracellular space] ⇌ Co2+ [periplasm]

58. cobalt transport in/out via permease (no H+), periplasmatic
   Co2+ [cytosol] ⇌ Co2+ [periplasm]

59. cytosine diffusion extracellular to periplasm
   cytosine [extracellular space] ⇌ cytosine [periplasm]

60. cytosine transport inout via proton symporter, periplasmatic
   cytosine [periplasm] + proton [periplasm] ⇌ cytosine [cytosol] + proton [cytosol]

61. Cu2+ diffusion extracellular to periplasm
   Cu2+ [extracellular space] ⇌ Cu2+ [periplasm]

62. Copper transport via ABC system, periplasmatic
   ATP [cytosol] + Cu2+ [periplasm] + Water [cytosol] → ADP [cytosol] + Cu2+ [cytosol] + proton [cytosol] + hydrogenphosphate [cytosol]

63. Copper export via ATPase, periplasmatic
   ATP [cytosol] + Cu2+ [cytosol] + Water [cytosol] → ADP [cytosol] + Cu2+ [periplasm] + proton [cytosol] + hydrogenphosphate [cytosol]

64. Cytidine diffusion extracellular to periplasm
   Cytidine [extracellular space] ⇌ Cytidine [periplasm]

65. Cytidine Transport in via Proton Symport, Reversible, periplasmatic
   Cytidine [periplasm] + proton [periplasm] ⇌ Cytidine [cytosol] + proton [cytosol]

66. Clonazepam diffusion extracellular to periplasm
   Clonazepam [extracellular space] ⇌ Clonazepam [periplasm]

67. Clonazepam transport, reversible, hypothetical reaction, periplasmatic
   Clonazepam [periplasm] ⇌ Clonazepam [cytosol]

68. Dimethyl sulfoxide diffusion extracellular to periplasm
   Dimethyl sulfoxide [extracellular space] ⇌ Dimethyl sulfoxide [periplasm]

69. Dimethyl sulfide diffusion extracellular to periplasm
   Dimethyl sulfide [extracellular space] ⇌ Dimethyl sulfide [periplasm]

70. ethanesulfonate diffusion extracellular to periplasm
   ethanesulfonate [extracellular space] ⇌ ethanesulfonate [periplasm]

71. ethanesulfonate transport via ABC system, periplasmatic
   ATP [cytosol] + ethanesulfonate [periplasm] + Water [cytosol] → ADP [cytosol] + ethanesulfonate [cytosol] + proton [cytosol] + hydrogenphosphate [cytosol]

72. Fe2+ diffusion extracellular to periplasm
   Fe2+ [extracellular space] ⇌ Fe2+ [periplasm]

73. iron (II) transport via ABC system, periplasmatic
   ATP [cytosol] + Fe2+ [periplasm] + Water [cytosol] → ADP [cytosol] + Fe2+ [cytosol] + proton [cytosol] + hydrogenphosphate [cytosol]

74. Fe3+ diffusion extracellular to periplasm
   Fe3+ [extracellular space] ⇌ Fe3+ [periplasm]

75. iron (III) transport via ABC system, periplasmatic, EC 3.6.3.30
   ATP [cytosol] + Fe3+ [periplasm] + Water [cytosol] → ADP [cytosol] + Fe3+ [cytosol] + proton [cytosol] + hydrogenphosphate [cytosol]

76. Folate diffusion extracellular to periplasm
   Folate [extracellular space] ⇌ Folate [periplasm]

77. FOLt, periplasmatic
   Folate [periplasm] + proton [periplasm] ⇌ Folate [cytosol] + proton [cytosol]

78. Formate diffusion extracellular to periplasm
   Formate [extracellular space] ⇌ Formate [periplasm]

79. formate transport in via proton symport, periplasmatic
   Formate [periplasm] + proton [periplasm] ⇌ Formate [cytosol] + proton [cytosol]

80. Fumarate diffusion extracellular to periplasm
   Fumarate [extracellular space] ⇌ Fumarate [periplasm]

81. fumarate reversible transport via symport, periplasmatic
   Fumarate [periplasm] + proton [periplasm] ⇌ Fumarate [cytosol] + proton [cytosol]

82. Glycyl-L-asparagine diffusion extracellular to periplasm
   Glycyl-L-asparagine [extracellular space] ⇌ Glycyl-L-asparagine [periplasm]

83. Glycyl-L-asparagine transport via ABC system, periplasmatic
   ATP [cytosol] + Glycyl-L-asparagine [periplasm] + Water [cytosol] → ADP [cytosol] + Glycyl-L-asparagine [cytosol] + proton [cytosol] + hydrogenphosphate [cytosol]

84. Glycyl-L-aspartate diffusion extracellular to periplasm
   Glycyl-L-aspartate [extracellular space] ⇌ Glycyl-L-aspartate [periplasm]

85. Glycyl-L-aspartate transport via ABC system, periplasmatic
   ATP [cytosol] + Glycyl-L-aspartate [periplasm] + Water [cytosol] → ADP [cytosol] + Glycyl-L-aspartate [cytosol] + proton [cytosol] + hydrogenphosphate [cytosol]

86. Gly-Cys diffusion extracellular to periplasm
   Gly-Cys [extracellular space] ⇌ Gly-Cys [periplasm]

87. Gly-Cys ABC transporter, periplasmatic
   ATP [cytosol] + Gly-Cys [periplasm] + Water [cytosol] → ADP [cytosol] + Gly-Cys [cytosol] + proton [cytosol] + hydrogenphosphate [cytosol]

88. Glycerol diffusion extracellular to periplasm
   Glycerol [extracellular space] ⇌ Glycerol [periplasm]

89. Glycerol Transport via Channel, periplasmatic
   Glycerol [cytosol] ⇌ Glycerol [periplasm]

90. Glycyl-L-glutamine diffusion extracellular to periplasm
   Glycyl-L-glutamine [extracellular space] ⇌ Glycyl-L-glutamine [periplasm]

91. Glycyl-L-glutamine transport via ABC system, periplasmatic
   ATP [cytosol] + Glycyl-L-glutamine [periplasm] + Water [cytosol] → ADP [cytosol] + Glycyl-L-glutamine [cytosol] + proton [cytosol] + hydrogenphosphate [cytosol]

92. Glycyl-L-glutamate diffusion extracellular to periplasm
   Glycyl-L-glutamate [extracellular space] ⇌ Glycyl-L-glutamate [periplasm]

93. Glycyl-L-glutamate transport via ABC system, periplasmatic
   ATP [cytosol] + Glycyl-L-glutamate [periplasm] + Water [cytosol] → ADP [cytosol] + Glycyl-L-glutamate [cytosol] + proton [cytosol] + hydrogenphosphate [cytosol]

94. Glycylleucine diffusion extracellular to periplasm
   Glycylleucine [extracellular space] ⇌ Glycylleucine [periplasm]

95. Transport of Glycylleucine by the Apical Pept1 Amino Acid Transporters, periplasmatic
   Glycylleucine [periplasm] + proton [periplasm] → Glycylleucine [cytosol] + proton [cytosol]

96. Glycyl-L-methionine diffusion extracellular to periplasm
   Glycyl-L-methionine [extracellular space] ⇌ Glycyl-L-methionine [periplasm]

97. Glycyl-L-methionine transport via ABC system, periplasmatic
   ATP [cytosol] + Glycyl-L-methionine [periplasm] + Water [cytosol] → ADP [cytosol] + Glycyl-L-methionine [cytosol] + proton [cytosol] + hydrogenphosphate [cytosol]

98. Glycylphenylalanine diffusion extracellular to periplasm
   Glycylphenylalanine [extracellular space] ⇌ Glycylphenylalanine [periplasm]

99. Glycyl-L-phenylalanine transport via ABC system, periplasmatic
   ATP [cytosol] + Glycylphenylalanine [periplasm] + Water [cytosol] → ADP [cytosol] + Glycylphenylalanine [cytosol] + proton [cytosol] + hydrogenphosphate [cytosol]

100. Glycylproline diffusion extracellular to periplasm
   Glycylproline [extracellular space] ⇌ Glycylproline [periplasm]

101. Glycyl-L-proline transport via ABC system, periplasmatic
   ATP [cytosol] + Glycylproline [periplasm] + Water [cytosol] → ADP [cytosol] + Glycylproline [cytosol] + proton [cytosol] + hydrogenphosphate [cytosol]

102. Glycyl-L-tyrosine diffusion extracellular to periplasm
   Glycyl-L-tyrosine [extracellular space] ⇌ Glycyl-L-tyrosine [periplasm]

103. Glycyl-L-tyrosine transport via ABC system, periplasmatic
   ATP [cytosol] + Glycyl-L-tyrosine [periplasm] + Water [cytosol] → ADP [cytosol] + Glycyl-L-tyrosine [cytosol] + proton [cytosol] + hydrogenphosphate [cytosol]

104. Glycine diffusion extracellular to periplasm
   Glycine [extracellular space] ⇌ Glycine [periplasm]

105. glycine reversible transport via sodium symport, periplasmatic
   Glycine [periplasm] + Sodium [periplasm] ⇌ Glycine [cytosol] + Sodium [cytosol]

106. Water diffusion extracellular to periplasm
   Water [extracellular space] ⇌ Water [periplasm]

107. H2O Transport via Diffusion, periplasmatic
   Water [periplasm] ⇌ Water [cytosol]

108. Hydrogen sulfide diffusion extracellular to periplasm
   Hydrogen sulfide [extracellular space] ⇌ Hydrogen sulfide [periplasm]

109. Hexadecanoate (n-C16:0) diffusion extracellular to periplasm
   Hexadecanoate (n-C16:0) [extracellular space] ⇌ Hexadecanoate (n-C16:0) [periplasm]

110. Hexadecanoate transport via proton symport, periplasmatic
   proton [periplasm] + Hexadecanoate (n-C16:0) [periplasm] → proton [cytosol] + Hexadecanoate (n-C16:0) [cytosol]

111. hexanesulfonate diffusion extracellular to periplasm
   hexanesulfonate [extracellular space] ⇌ hexanesulfonate [periplasm]

112. hexanesulfonate transport via ABC system, periplasmatic
   ATP [cytosol] + Water [cytosol] + hexanesulfonate [periplasm] → ADP [cytosol] + proton [cytosol] + hexanesulfonate [cytosol] + hydrogenphosphate [cytosol]

113. Mercury (Hg+2) ABC transporter, periplasmatic
   ATP [cytosol] + Water [cytosol] + Hg2+ [cytosol] → ADP [cytosol] + proton [cytosol] + Hg2+ [periplasm] + hydrogenphosphate [cytosol]

114. Hg2+ diffusion extracellular to periplasm
   Hg2+ [extracellular space] ⇌ Hg2+ [periplasm]

115. Hypoxanthine diffusion extracellular to periplasm
   Hypoxanthine [extracellular space] ⇌ Hypoxanthine [periplasm]

116. Hypoxanthine transport irreversible, periplasmatic
   Hypoxanthine [periplasm] → Hypoxanthine [cytosol]

117. proton diffusion extracellular to periplasm
   proton [extracellular space] ⇌ proton [periplasm]

118. Isethionic acid diffusion extracellular to periplasm
   Isethionic acid [extracellular space] ⇌ Isethionic acid [periplasm]

119. isethionate transport via ABC system, periplasmatic
   ATP [cytosol] + Water [cytosol] + Isethionic acid [periplasm] → ADP [cytosol] + proton [cytosol] + Isethionic acid [cytosol] + hydrogenphosphate [cytosol]

120. potassium diffusion extracellular to periplasm
   potassium [extracellular space] ⇌ potassium [periplasm]

121. potassium transport via uniport reversible (facilitated diffusion), periplasmatic
   potassium [periplasm] ⇌ potassium [cytosol]

122. L-cysteate(1-) diffusion extracellular to periplasm
   L-cysteate(1-) [extracellular space] ⇌ L-cysteate(1-) [periplasm]

123. L-cysteate transport via ABC system, periplasmatic
   L-cysteate(1-) [periplasm] + ATP [cytosol] + Water [cytosol] → L-cysteate(1-) [cytosol] + ADP [cytosol] + proton [cytosol] + hydrogenphosphate [cytosol]

124. L-lysine diffusion extracellular to periplasm
   L-lysine [extracellular space] ⇌ L-lysine [periplasm]

125. L-lysine transport out via proton antiport reversible, periplasmatic
   proton [periplasm] + L-lysine [cytosol] ⇌ proton [cytosol] + L-lysine [periplasm]

126. (S)-malate(2-) diffusion extracellular to periplasm
   L-malate [extracellular space] ⇌ L-malate [periplasm]

127. L-malate reversible transport via proton symport, periplasmatic
   proton [periplasm] + L-malate [periplasm] ⇌ proton [cytosol] + L-malate [cytosol]

128. L-methionyl-L-alanine diffusion extracellular to periplasm
   L-methionyl-L-alanine [extracellular space] ⇌ L-methionyl-L-alanine [periplasm]

129. L-methionyl-L-alanine transport via ABC system, periplasmatic
   ATP [cytosol] + Water [cytosol] + L-methionyl-L-alanine [periplasm] → ADP [cytosol] + proton [cytosol] + L-methionyl-L-alanine [cytosol] + hydrogenphosphate [cytosol]

130. L-methionine-R-sulfoxide diffusion extracellular to periplasm
   L-methionine-R-sulfoxide [extracellular space] ⇌ L-methionine-R-sulfoxide [periplasm]

131. L-methionine R-oxide transport via ABC system, periplasmatic
   ATP [cytosol] + Water [cytosol] + L-methionine-R-sulfoxide [periplasm] → ADP [cytosol] + proton [cytosol] + L-methionine-R-sulfoxide [cytosol] + hydrogenphosphate [cytosol]

132. L-Methionine Sulfoxide diffusion extracellular to periplasm
   L-Methionine Sulfoxide [extracellular space] ⇌ L-Methionine Sulfoxide [periplasm]

133. L-methionine S-oxide transport via ABC system, periplasmatic
   ATP [cytosol] + Water [cytosol] + L-Methionine Sulfoxide [periplasm] → ADP [cytosol] + proton [cytosol] + L-Methionine Sulfoxide [cytosol] + hydrogenphosphate [cytosol]

134. D-Methionine diffusion extracellular to periplasm
   D-Methionine [extracellular space] ⇌ D-Methionine [periplasm]

135. D-methionine transport via ABC system, periplasmatic
   ATP [cytosol] + Water [cytosol] + D-Methionine [periplasm] → ADP [cytosol] + proton [cytosol] + D-Methionine [cytosol] + hydrogenphosphate [cytosol]

136. L-methionine diffusion extracellular to periplasm
   L-methionine [extracellular space] ⇌ L-methionine [periplasm]

137. L-methionine transport via ABC system, periplasmatic
   ATP [cytosol] + Water [cytosol] + L-methionine [periplasm] → ADP [cytosol] + proton [cytosol] + L-methionine [cytosol] + hydrogenphosphate [cytosol]

138. magnesium diffusion extracellular to periplasm
   magnesium [extracellular space] ⇌ magnesium [periplasm]

139. magnesium transport via ABC system, periplasmatic
   ATP [cytosol] + Water [cytosol] + magnesium [periplasm] → ADP [cytosol] + proton [cytosol] + magnesium [cytosol] + hydrogenphosphate [cytosol]

140. magnesium transport in/out via permease (no H+), periplasmatic
   magnesium [cytosol] ⇌ magnesium [periplasm]

141. Menaquinone Secretion/ Uptake (Menaquinone 8), periplasmatic
   Menaquinone 8 [cytosol] ⇌ Menaquinone 8 [periplasm]

142. Menaquinone 8 diffusion extracellular to periplasm
   Menaquinone 8 [extracellular space] ⇌ Menaquinone 8 [periplasm]

143. Mn2+ diffusion extracellular to periplasm
   Mn2+ [extracellular space] ⇌ Mn2+ [periplasm]

144. manganese transport in via proton symport, periplasmatic
   proton [periplasm] + Mn2+ [periplasm] → proton [cytosol] + Mn2+ [cytosol]

145. 3-(n-Morpholino)Propanesulfonic Acid diffusion extracellular to periplasm
   3-(n-Morpholino)Propanesulfonic Acid [extracellular space] ⇌ 3-(n-Morpholino)Propanesulfonic Acid [periplasm]

146. MOPS transport via ABC system, periplasmatic
   ATP [cytosol] + Water [cytosol] + 3-(n-Morpholino)Propanesulfonic Acid [periplasm] → ADP [cytosol] + proton [cytosol] + 3-(n-Morpholino)Propanesulfonic Acid [cytosol] + hydrogenphosphate [cytosol]

147. methanesulfonate diffusion extracellular to periplasm
   methanesulfonate [extracellular space] ⇌ methanesulfonate [periplasm]

148. methanesulfonate transport via ABC system (periplasm), periplasmatic
   ATP [cytosol] + Water [cytosol] + methanesulfonate [periplasm] → ADP [cytosol] + proton [cytosol] + methanesulfonate [cytosol] + hydrogenphosphate [cytosol]

149. Nitrous oxide diffusion extracellular to periplasm
   Nitrous oxide [extracellular space] ⇌ Nitrous oxide [periplasm]

150. Nitrogen diffusion extracellular to periplasm
   Nitrogen [extracellular space] ⇌ Nitrogen [periplasm]

151. Sodium diffusion extracellular to periplasm
   Sodium [extracellular space] ⇌ Sodium [periplasm]

152. Nicotinic acid transport by proton symport reversible, periplasmatic
   proton [cytosol] + Nicotinate [cytosol] ⇌ proton [periplasm] + Nicotinate [periplasm]

153. Nicotinate diffusion extracellular to periplasm
   Nicotinate [extracellular space] ⇌ Nicotinate [periplasm]

154. Sodium Proton Antiporter (H:Na Is 1:1), periplasmatic
   proton [periplasm] + Sodium [cytosol] ⇌ proton [cytosol] + Sodium [periplasm]

155. Nitrosochloramphenicol diffusion extracellular to periplasm
   Nitrosochloramphenicol [extracellular space] ⇌ Nitrosochloramphenicol [periplasm]

156. Nitrosochloramphenicol transport, reversible, hypothetical reaction, periplasmatic
   Nitrosochloramphenicol [periplasm] ⇌ Nitrosochloramphenicol [cytosol]

157. Transport of Ammonium ion, periplasmatic
   Ammonium [periplasm] ⇌ Ammonium [cytosol]

158. Ammonium diffusion extracellular to periplasm
   Ammonium [extracellular space] ⇌ Ammonium [periplasm]

159. Nitrite diffusion extracellular to periplasm
   Nitrite [extracellular space] ⇌ Nitrite [periplasm]

160. Nitrate diffusion extracellular to periplasm
   Nitrate [extracellular space] ⇌ Nitrate [periplasm]

161. Nitric oxide diffusion extracellular to periplasm
   Nitric oxide [extracellular space] ⇌ Nitric oxide [periplasm]

162. Nitrazepam, Benzalin, Neozepam diffusion extracellular to periplasm
   Nitrazepam, Benzalin, Neozepam [extracellular space] ⇌ Nitrazepam, Benzalin, Neozepam [periplasm]

163. Nitrazepam transport, reversible, hypothetical reaction, periplasmatic
   Nitrazepam, Benzalin, Neozepam [periplasm] ⇌ Nitrazepam, Benzalin, Neozepam [cytosol]

164. O2 diffusion extracellular to periplasm
   O2 [extracellular space] ⇌ O2 [periplasm]

165. O2 Transport (Diffusion), periplasmatic
   O2 [periplasm] ⇌ O2 [cytosol]

166. octadecanoate (n-C18:0) diffusion extracellular to periplasm
   octadecanoate (n-C18:0) [extracellular space] ⇌ octadecanoate (n-C18:0) [periplasm]

167. Octadecanoate transport via proton symport, periplasmatic
   proton [periplasm] + octadecanoate (n-C18:0) [periplasm] → proton [cytosol] + octadecanoate (n-C18:0) [cytosol]

168. Ornithine diffusion extracellular to periplasm
   Ornithine [extracellular space] ⇌ Ornithine [periplasm]

169. ornithine transport via ABC system, periplasmatic, EC 3.6.3.21
   ATP [cytosol] + Water [cytosol] + Ornithine [periplasm] → ADP [cytosol] + proton [cytosol] + Ornithine [cytosol] + hydrogenphosphate [cytosol]

170. Lead diffusion extracellular to periplasm
   Lead [extracellular space] ⇌ Lead [periplasm]

171. Lead (Pb+2) ABC transporter, periplasmatic
   ATP [cytosol] + Water [cytosol] + Lead [cytosol] → ADP [cytosol] + proton [cytosol] + Lead [periplasm] + hydrogenphosphate [cytosol]

172. p-Cresol diffusion extracellular to periplasm
   p-Cresol [extracellular space] ⇌ p-Cresol [periplasm]

173. p-cresol transport via proton symport, periplasmatic
   proton [periplasm] + p-Cresol [periplasm] ⇌ proton [cytosol] + p-Cresol [cytosol]

174. Protoheme diffusion extracellular to periplasm
   Protoheme [extracellular space] ⇌ Protoheme [periplasm]

175. Heme transport via ABC system, periplasmatic
   ATP [cytosol] + Water [cytosol] + Protoheme [periplasm] → ADP [cytosol] + proton [cytosol] + Protoheme [cytosol] + hydrogenphosphate [cytosol]

176. L-phenylalanine diffusion extracellular to periplasm
   L-phenylalanine [extracellular space] ⇌ L-phenylalanine [periplasm]

177. Transport of Orthophosphate, periplasmatic
   proton [periplasm] + hydrogenphosphate [periplasm] ⇌ proton [cytosol] + hydrogenphosphate [cytosol]

178. hydrogenphosphate diffusion extracellular to periplasm
   hydrogenphosphate [extracellular space] ⇌ hydrogenphosphate [periplasm]

179. (R)-Pantothenate diffusion extracellular to periplasm
   (R)-Pantothenate [extracellular space] ⇌ (R)-Pantothenate [periplasm]

180. Pantothenate sodium symporter, periplasmatic
   Sodium [periplasm] + (R)-Pantothenate [periplasm] → Sodium [cytosol] + (R)-Pantothenate [cytosol]

181. Diphosphate export via proton symport, periplasmatic
   proton [cytosol] + Diphosphate [cytosol] → proton [periplasm] + Diphosphate [periplasm]

182. Diphosphate diffusion extracellular to periplasm
   Diphosphate [extracellular space] ⇌ Diphosphate [periplasm]

183. L-proline diffusion extracellular to periplasm
   L-proline [extracellular space] ⇌ L-proline [periplasm]

184. proline transporter, periplasmatic
   Sodium [periplasm] + L-proline [periplasm] ⇌ Sodium [cytosol] + L-proline [cytosol]

185. Putrescine diffusion extracellular to periplasm
   Putrescine [extracellular space] ⇌ Putrescine [periplasm]

186. putrescine excretion (cytosol to extracellular), periplasmatic
   Putrescine [cytosol] → Putrescine [periplasm]

187. Pyridoxal diffusion extracellular to periplasm
   Pyridoxal [extracellular space] ⇌ Pyridoxal [periplasm]

188. Transport of Pyridoxal , periplasmatic
   Pyridoxal [periplasm] ⇌ Pyridoxal [cytosol]

189. pyruvate diffusion extracellular to periplasm
   Pyruvate [extracellular space] ⇌ Pyruvate [periplasm]

190. Transport of Pyruvate Reversible via Proton Symport, periplasmatic
   proton [periplasm] + Pyruvate [periplasm] ⇌ proton [cytosol] + Pyruvate [cytosol]

191. Siroheme diffusion extracellular to periplasm
   Siroheme [extracellular space] ⇌ Siroheme [periplasm]

192. Siroheme transport via ABC system, periplasmatic
   ATP [cytosol] + Water [cytosol] + Siroheme [periplasm] → ADP [cytosol] + proton [cytosol] + hydrogenphosphate [cytosol] + Siroheme [cytosol]

193. Sulfite diffusion extracellular to periplasm
   Sulfite [extracellular space] ⇌ Sulfite [periplasm]

194. sulfate diffusion extracellular to periplasm
   sulfate [extracellular space] ⇌ sulfate [periplasm]

195. sulfate transport in via proton symport, periplasmatic
   proton [periplasm] + sulfate [periplasm] ⇌ proton [cytosol] + sulfate [cytosol]

196. Spermidine diffusion extracellular to periplasm
   Spermidine [extracellular space] ⇌ Spermidine [periplasm]

197. spermidine transport via ABC system, periplasmatic, EC 3.6.3.31
   ATP [cytosol] + Water [cytosol] + Spermidine [periplasm] → ADP [cytosol] + proton [cytosol] + hydrogenphosphate [cytosol] + Spermidine [cytosol]

198. Succinate diffusion extracellular to periplasm
   Succinate [extracellular space] ⇌ Succinate [periplasm]

199. succinate transport via proton symport, periplasmatic
   proton [periplasm] + Succinate [periplasm] ⇌ proton [cytosol] + Succinate [cytosol]

200. sulfoacetate diffusion extracellular to periplasm
   sulfoacetate [extracellular space] ⇌ sulfoacetate [periplasm]

201. sulfoacetate transport via ABC system, periplasmatic
   ATP [cytosol] + Water [cytosol] + sulfoacetate [periplasm] → ADP [cytosol] + proton [cytosol] + hydrogenphosphate [cytosol] + sulfoacetate [cytosol]

202. Taurine diffusion extracellular to periplasm
   Taurine [extracellular space] ⇌ Taurine [periplasm]

203. taurine transport via ABC system, periplasmatic, EC 3.6.3.36
   ATP [cytosol] + Water [cytosol] + Taurine [periplasm] → ADP [cytosol] + proton [cytosol] + hydrogenphosphate [cytosol] + Taurine [cytosol]

204. Tetrathionate diffusion extracellular to periplasm
   Tetrathionate [extracellular space] ⇌ Tetrathionate [periplasm]

205. Thiamin diffusion extracellular to periplasm
   Thiamin [extracellular space] ⇌ Thiamin [periplasm]

206. Thiamine Transport in via Proton Antiport, periplasmatic
   proton [cytosol] + Thiamin [periplasm] ⇌ proton [periplasm] + Thiamin [cytosol]

207. Trimethylamine N-oxide diffusion extracellular to periplasm
   Trimethylamine N-oxide [extracellular space] ⇌ Trimethylamine N-oxide [periplasm]

208. trimethylamine diffusion extracellular to periplasm
   trimethylamine [extracellular space] ⇌ trimethylamine [periplasm]

209. thiosulfate(2-) diffusion extracellular to periplasm
   thiosulfate(2-) [extracellular space] ⇌ thiosulfate(2-) [periplasm]

210. tetradecanoate (n-C14:0) diffusion extracellular to periplasm
   tetradecanoate (n-C14:0) [extracellular space] ⇌ tetradecanoate (n-C14:0) [periplasm]

211. Tetradecanoate transport via proton symport, periplasmatic
   proton [periplasm] + tetradecanoate (n-C14:0) [periplasm] → proton [cytosol] + tetradecanoate (n-C14:0) [cytosol]

212. uracil diffusion extracellular to periplasm
   uracil [extracellular space] ⇌ uracil [periplasm]

213. uracil transport in via proton symport, periplasmatic
   proton [periplasm] + uracil [periplasm] → proton [cytosol] + uracil [cytosol]

214. Zinc diffusion extracellular to periplasm
   Zinc [extracellular space] ⇌ Zinc [periplasm]

215. zinc transport via ABC system, periplasmatic, EC 3.6.3.5
   ATP [cytosol] + Water [cytosol] + Zinc [periplasm] → ADP [cytosol] + proton [cytosol] + hydrogenphosphate [cytosol] + Zinc [cytosol]

Subsystem: Transport, periplasmatic